A KEGG organism pathway
Organism: Bordetella pertussis CS (Prokaryotes > Bacteria > Betaproteobacteria > Bordetella)
Derived from the reference map by orthology, which does not show that the pathway is active here.

[Reaction sequence 1]
1) Acetyl-CoA + Oxaloacetate <=> Citrate. Citrate + CoA <=> Acetyl-CoA + H2O + Oxaloacetate (R00351, EC 2.3.3.1, 2.3.3.5). Catalysed by citrate synthase: BPTD_1338, gltA (BPTD_2316); 2-methylcitrate synthase: prpC (BPTD_2325).
2) Citrate <=> cis-Aconitate. Citrate <=> cis-Aconitate + H2O (R01325, EC 4.2.1.3). Catalysed by aconitate hydratase 2 / 2-methylisocitrate dehydratase: acnB (BPTD_1991); aconitate hydratase A / 2-methylisocitrate dehydratase: acnA (BPTD_1984).
3) cis-Aconitate <=> Isocitrate. Isocitrate <=> cis-Aconitate + H2O (R01900, EC 4.2.1.3). Catalysed by aconitate hydratase 2 / 2-methylisocitrate dehydratase: acnB; aconitate hydratase A / 2-methylisocitrate dehydratase: acnA.
4) Isocitrate => Glyoxylate. Isocitrate <=> Succinate + Glyoxylate (R00479, EC 4.1.3.1). Catalysed by isocitrate/methylisocitrate lyase: aceA (BPTD_2052).
5) Acetyl-CoA + Glyoxylate <=> (S)-Malate. (S)-Malate + CoA <=> Acetyl-CoA + H2O + Glyoxylate (R00472, EC 2.3.3.9). Catalysed by malate synthase: glcB (BPTD_3625).
6) (S)-Malate <=> Oxaloacetate. (S)-Malate + NAD+ <=> Oxaloacetate + NADH + H+ (R00342, EC 1.1.1.37). Catalysed by malate dehydrogenase: mdH (BPTD_2323).

[Further reactions]
* Acetyl-CoA => Acetoacetyl-CoA. 2 Acetyl-CoA <=> CoA + Acetoacetyl-CoA (R00238, EC 2.3.1.9). Catalysed by acetyl-CoA C-acetyltransferase: BPTD_0327, BPTD_0437, BPTD_0486, BPTD_2027, BPTD_2066, BPTD_2517.
* Acetoacetyl-CoA => (R)-3-Hydroxybutanoyl-CoA. (R)-3-Hydroxybutanoyl-CoA + NADP+ <=> Acetoacetyl-CoA + NADPH + H+ (R01977, EC 1.1.1.36). Catalysed by acetoacetyl-CoA reductase: fabG (BPTD_1142).
* (R)-3-Hydroxybutanoyl-CoA => Crotonoyl-CoA. (R)-3-Hydroxybutanoyl-CoA <=> Crotonoyl-CoA + H2O (R03027, EC 4.2.1.55). Catalysed by 3-hydroxybutyryl-CoA dehydratase: BPTD_2515.
* 2-Phosphoglycolate => Glycolate. 2-Phosphoglycolate + H2O <=> Glycolate + Orthophosphate (R01334, EC 3.1.3.18). Catalysed by phosphoglycolate phosphatase: BPTD_0457, BPTD_0558, gph (BPTD_3224).
* Glycolate + Oxygen <=> Glyoxylate + Hydrogen peroxide (R00475, EC 1.1.3.15). Catalysed by glycolate dehydrogenase FAD-linked subunit: glcD (BPTD_2874); glycolate dehydrogenase FAD-binding subunit: glcE (BPTD_2873); glycolate dehydrogenase iron-sulfur subunit: glcF (BPTD_2872).
* Hydrogen peroxide => Oxygen. 2 Hydrogen peroxide <=> Oxygen + 2 H2O (R00009, EC 1.11.1.6). Catalysed by catalase: katA (BPTD_3795).
* Glyoxylate + L-Glutamate => 2-Oxoglutarate + Glycine. Glycine + 2-Oxoglutarate <=> Glyoxylate + L-Glutamate (R00372, EC 2.6.1.-). Catalysed by 2-aminoadipate transaminase: BPTD_0568, BPTD_3630.
* Glyoxylate => Glycine. L-Alanine + Glyoxylate <=> Pyruvate + Glycine (R00369, EC 2.6.1.-). Catalysed by 2-aminoadipate transaminase: BPTD_0568, BPTD_3630.
* Glycine => L-Serine. 5,10-Methylenetetrahydrofolate + Glycine + H2O <=> Tetrahydrofolate + L-Serine (R00945, EC 2.1.2.1). Catalysed by glycine hydroxymethyltransferase: glyA (BPTD_2921).
* Hydroxypyruvate => D-Glycerate. D-Glycerate + NAD+ <=> Hydroxypyruvate + NADH + H+ (R01388, EC 1.1.1.81). Catalysed by glyoxylate/hydroxypyruvate reductase: BPTD_0249, BPTD_2263.
* Hydroxypyruvate => D-Glycerate. D-Glycerate + NADP+ <=> Hydroxypyruvate + NADPH + H+ (R01392, EC 1.1.1.79, 1.1.1.81). Catalysed by glyoxylate/hydroxypyruvate reductase: BPTD_0249, BPTD_2263.
* Glycine => Ammonia. Glycine + Tetrahydrofolate + NAD+ <=> 5,10-Methylenetetrahydrofolate + Ammonia + CO2 + NADH + H+ (R01221, EC 1.4.1.27). Catalysed by glycine cleavage system P protein (glycine dehydrogenase): gcvP (BPTD_0194); dihydrolipoyl dehydrogenase: lpdA (BPTD_0625), lpdA (BPTD_0990), odhL (BPTD_1119), BPTD_1707; glycine cleavage system T protein (aminomethyltransferase): gcvT (BPTD_0192); glycine cleavage system H protein: gcvH (BPTD_0193).
* L-threo-3-Methylaspartate => Mesaconate. L-threo-3-Methylaspartate <=> Mesaconate + Ammonia (R03696, EC 4.3.1.2). Catalysed by methylaspartate ammonia-lyase: BPTD_0804, BPTD_3139.
* Formate <=> CO2. Formate + NAD+ <=> H+ + CO2 + NADH (R00519, EC 1.17.1.9). Catalysed by formate dehydrogenase: BPTD_1495; formate dehydrogenase major subunit: fdhA (BPTD_1455); formate dehydrogenase subunit gamma: fdhC (BPTD_1458).
* Glycolate <=> Glyoxylate. Glycolate + NADP+ <=> Glyoxylate + NADPH + H+ (R00465, EC 1.1.1.79). Catalysed by glyoxylate/hydroxypyruvate reductase: BPTD_0249, BPTD_2263.
* Glycolate => Glyoxylate. Glycolate + Acceptor <=> Glyoxylate + Reduced acceptor (R00476, EC 1.1.99.14). Catalysed by glycolate dehydrogenase FAD-linked subunit: glcD; glycolate dehydrogenase FAD-binding subunit: glcE; glycolate dehydrogenase iron-sulfur subunit: glcF.
* D-Glycerate => 2-Phospho-D-glycerate. D-Glycerate + ATP <=> 2-Phospho-D-glycerate + ADP (R08572, EC 2.7.1.165). Catalysed by glycerate 2-kinase: garK (BPTD_3289).
* Acetate => Acetyl-CoA. ATP + Acetate + CoA <=> AMP + Diphosphate + Acetyl-CoA (R00235, EC 6.2.1.1). Catalysed by acetyl-CoA synthetase: BPTD_2334, BPTD_2366, BPTD_2841.
* meso-Tartaric acid <=> 2-Hydroxy-3-oxosuccinate. meso-Tartaric acid + NAD+ <=> 2-Hydroxy-3-oxosuccinate + NADH + H+ (R02545, EC 1.1.1.93). Catalysed by tartrate dehydrogenase/decarboxylase / D-malate dehydrogenase: BPTD_2250.
* (R,R)-Tartaric acid <=> 2-Hydroxy-3-oxosuccinate. (R,R)-Tartaric acid + NAD+ <=> 2-Hydroxy-3-oxosuccinate + NADH + H+ (R06180, EC 1.1.1.93). Catalysed by tartrate dehydrogenase/decarboxylase / D-malate dehydrogenase: BPTD_2250.

This pathway is Glyoxylate and dicarboxylate metabolism - Bordetella pertussis CS.
KEGG pathway bpc00630
Class: Metabolism > Carbohydrate metabolism

[Modules complete in this genome]
* Glyoxylate cycle (M00012)
* Glycine cleavage system (M00621)
